AGORA2 Enterococcus faecium 7330884 2: Peptide metabolism
Organism: Enterococcus faecium 7330884 2
18 reactions and 3 genes.

1. Hydrolysis of L-alanyl-L-aspartate, EC 3.4.11.23
   L-alanyl-L-aspartate + Water <-> L-alanine + L-aspartate  (cytosol)
   Genes: SEM_RS07705 or SEM_RS07470 or SEM_RS06835

2. Hydrolysis of L-alanyl-L-glutamine, EC 3.4.11.23
   L-alanyl-L-glutamine + Water <-> L-alanine + L-glutamine  (cytosol)
   Genes: SEM_RS07705 or SEM_RS07470 or SEM_RS06835

3. Hydrolysis of L-alanyl-L-glutamate, EC 3.4.11.23
   L-alanyl-L-glutamate + Water <-> L-alanine + L-glutamate  (cytosol)
   Genes: SEM_RS07705 or SEM_RS07470 or SEM_RS06835

4. Hydrolysis of L-alanylglycine, EC 3.4.11.23
   L-alanylglycine + Water <-> L-alanine + Glycine  (cytosol)
   Genes: SEM_RS07705 or SEM_RS07470 or SEM_RS06835

5. Hydrolysis of L-alanyl-L-histidine, EC 3.4.11.23
   L-alanyl-L-histidine + Water <-> L-alanine + L-histidine  (cytosol)
   Genes: SEM_RS07705 or SEM_RS07470 or SEM_RS06835

6. Hydrolysis of L-alanyl-L-leucine, EC 3.4.11.23
   L-alanyl-L-leucine + Water <-> L-alanine + L-leucine  (cytosol)
   Genes: SEM_RS07705 or SEM_RS07470 or SEM_RS06835

7. Hydrolysis of L-alanyl-L-threonine, EC 3.4.11.23
   L-alanyl-L-threonine + Water <-> L-alanine + L-threonine  (cytosol)
   Genes: SEM_RS07705 or SEM_RS07470 or SEM_RS06835

8. Hydrolysis of L-methionyl-L-alanine, EC 3.4.11.23
   Water + L-methionyl-L-alanine <-> L-alanine + L-methionine  (cytosol)
   Genes: SEM_RS07705 or SEM_RS07470 or SEM_RS06835

9. Hydrolysis of Glycyl-L-methionine, EC 3.4.11.23
   Glycyl-L-methionine + Water <-> Glycine + L-methionine  (cytosol)
   Genes: SEM_RS07705 or SEM_RS07470 or SEM_RS06835

10. Hydrolysis of Glycyl-L-asparagine, EC 3.4.11.23
   Glycyl-L-asparagine + Water <-> L-asparagine + Glycine  (cytosol)
   Genes: SEM_RS07705 or SEM_RS07470 or SEM_RS06835

11. Hydrolysis of Glycyl-L-aspartate, EC 3.4.11.23
   Glycyl-L-aspartate + Water <-> L-aspartate + Glycine  (cytosol)
   Genes: SEM_RS07705 or SEM_RS07470 or SEM_RS06835

12. Hydrolysis of Glycyl-L-glutamine, EC 3.4.11.23
   Glycyl-L-glutamine + Water <-> L-glutamine + Glycine  (cytosol)
   Genes: SEM_RS07705 or SEM_RS07470 or SEM_RS06835

13. Hydrolysis of Glycyl-L-glutamate, EC 3.4.11.23
   Glycyl-L-glutamate + Water <-> L-glutamate + Glycine  (cytosol)
   Genes: SEM_RS07705 or SEM_RS07470 or SEM_RS06835

14. Hydrolysis of Glycylleucine, EC 3.4.11.2
   Glycylleucine + Water <-> Glycine + L-leucine  (cytosol)
   Genes: SEM_RS07705 or SEM_RS07470 or SEM_RS06835

15. Hydrolysis of Glycylphenylalanine, EC 3.4.11.2
   Glycylphenylalanine + Water <-> Glycine + L-phenylalanine  (cytosol)
   Genes: SEM_RS07705 or SEM_RS07470 or SEM_RS06835

16. Hydrolysis of Prolylglycine, EC 3.4.13.18
   Glycylproline + Water <-> Glycine + L-proline  (cytosol)
   Genes: SEM_RS07705 or SEM_RS07470 or SEM_RS06835

17. Hydrolysis of Glycyl-L-tyrosine, EC 3.4.11.23
   Glycyl-L-tyrosine + Water <-> Glycine + L-tyrosine  (cytosol)
   Genes: SEM_RS07705 or SEM_RS07470 or SEM_RS06835

18. Gly-Cys aminopeptidase
   Gly-Cys + Water -> L-cysteine + Glycine  (cytosol)
   Genes: SEM_RS07705 or SEM_RS07470 or SEM_RS06835